# Cardiolipin Biosynthesis CL(i-14:0/17:0/18:0/25:0) (PW239155)

Organism: Homo sapiens
Category: Metabolic

## Description
Cardiolipin (CL) is an important component of the inner mitochondrial membrane where it constitutes about 20% of the total lipid composition. It is essential for the optimal function of numerous enzymes that are involved in mitochondrial energy metabolism (Wikipedia). Cardiolipin biosynthesis occurs mainly in the mitochondria, but there also exists an alternative synthesis route for CDP-diacylglycerol that takes place in the endoplasmic reticulum. This second route may supplement this pathway. All membrane-localized enzymes are coloured dark green in the image. First, dihydroxyacetone phosphate (or glycerone phosphate) from glycolysis is used by the cytosolic enzyme glycerol-3-phosphate dehydrogenase [NAD(+)] to synthesize sn-glycerol 3-phosphate. Second, the mitochondrial outer membrane enzyme glycerol-3-phosphate acyltransferase esterifies an acyl-group to the sn-1 position of sn-glycerol 3-phosphate to form 1-acyl-sn-glycerol 3-phosphate (lysophosphatidic acid or LPA). Third, the enzyme 1-acyl-sn-glycerol-3-phosphate acyltransferase converts LPA into phosphatidic acid (PA or 1,2-diacyl-sn-glycerol 3-phosphate) by esterifying an acyl-group to the sn-2 position of the glycerol backbone. PA is then transferred to the inner mitochondrial membrane to continue cardiolipin synthesis. Fourth, magnesium-dependent phosphatidate cytidylyltransferase catalyzes the conversion of PA into CDP-diacylglycerol. Fifth, CDP-diacylglycerol--glycerol-3-phosphate 3-phosphatidyltransferase synthesizes phosphatidylglycerophosphate (PGP). Sixth, phosphatidylglycerophosphatase and protein-tyrosine phosphatase dephosphorylates PGP to form phosphatidylglycerol (PG). Last, cardiolipin synthase catalyzes the synthesis of cardiolipin by transferring a phosphatidyl group from a second CDP-diacylglycerol to PG. It requires a divalent metal cation cofactor.

## Reactions among these elements
1. Dihydroxyacetone phosphate + NADH => Glycerol 3-phosphate + NAD; enzyme: Glycerol-3-phosphate dehydrogenase [NAD(+)], cytoplasmic (GPD1)
2. Isotetradecanoyl-CoA + Glycerol 3-phosphate => Coenzyme A + LysoPA(i-14:0/0:0); enzyme: Glycerol-3-phosphate acyltransferase (GPAM)

## Proteins
Glycerol-3-phosphate dehydrogenase [NAD(+)], cytoplasmic (GPD1, P21695); 1-Acyl-sn-glycerol-3-phosphate acyltransferase epsilon (AGPAT5, Q9NUQ2); Phosphatidate cytidylyltransferase 2 (CDS2, O95674); CDP-diacylglycerol--glycerol-3-phosphate 3-phosphatidyltransferase, mitochondrial (PGS1, Q32NB8); Phosphatidylglycerophosphatase and protein-tyrosine phosphatase 1 (PTPMT1, Q8WUK0); Cardiolipin synthase (CRLS1, Q9UJA2); Glycerol-3-phosphate acyltransferase

## Genes in the diagram
GPAM

## Metabolites
CDP-DG(18:0/25:0); Coenzyme A; Cytidine monophosphate; Cytidine triphosphate; Dihydroxyacetone phosphate; Glycerol 3-phosphate; Heptadecanoyl-CoA; Hydrogen Ion; Isotetradecanoyl-CoA; LysoPA(i-14:0/0:0); NAD; NADH; PG(16:0/16:0); Phosphate; Pyrophosphate; Water

## References
PMID 16678169, PMID 21173190, PMID 22409430, PMID 16460752